AGORA2 Helicobacter pylori SNT49: Aminosugar metabolism
Organism: Helicobacter pylori SNT49
8 reactions and 11 genes.
Reactions are grouped by the subsystem they have in other AGORA2 strains.

reaction | equation | compartment | EC | gene rule | PMID
ACGAMPM: Phosphoacetylglucosamine Mutase | N-acetyl-D-glucosamine 6-phosphate(2-) <-> N-Acetyl-D-glucosamine 1-phosphate | cytoplasm | 5.4.2.3 | WP_001172261.1 or HPSNT_RS05715 | -
UAGDP: UDP-N-Acetylglucosamine Diphosphorylase | N-Acetyl-D-glucosamine 1-phosphate + H+ + UTP -> Diphosphate + UDP-N-acetyl-alpha-D-glucosamine(2-) | cytoplasm | 2.7.7.23 | 1055530.4.713_5_4.peg | -
UAG4E: UDP-N-Acetylglucosamine 4-Epimerase | UDP-N-acetyl-alpha-D-glucosamine(2-) <-> UDP-N-acetyl-D-galactosamine(2-) | cytoplasm | 5.1.3.7 | HPSNT_RS05270 or WP_001196119.1 | -
UAGAAT: UDP-N-acetylglucosamine acyltransferase | (R)-3-Hydroxytetradecanoyl-[acyl-carrier protein] + UDP-N-acetyl-alpha-D-glucosamine(2-) <-> acyl carrier protein + UDP-3-O-(3-hydroxytetradecanoyl)-N-acetylglucosamine | cytoplasm | 2.3.1.129 | HPSNT_RS06695 or WP_000034076.1 | -
UAGCVT_r: UDP-N-acetylglucosamine 1-carboxyvinyltransferase (EC 2.5.1.7) | Phosphoenolpyruvate + UDP-N-acetyl-alpha-D-glucosamine(2-) <-> phosphate + UDP-N-acetyl-3-O-(1-carboxyvinyl)-D-glucosamine | cytoplasm | 2.5.1.7 | WP_000346554.1 or HPSNT_RS03250 | -
CMPSAS: CMP Sialic Acid Synthase | N-acetylneuraminate + CTP -> CMP-N-acetyl-beta-neuraminate(2-) + Diphosphate | cytoplasm | 2.7.7.43 | HPSNT_RS01770 | -
G4E: UDPglucosamine 4-epimerase | UDP-glucosamine <-> UDP-galactosamine | cytoplasm | - | HPSNT_RS05270 or WP_001196119.1 | -
GF6PTA: Glutamine-Fructose-6-Phosphate Transaminase | D-Fructose 6-phosphate + L-glutamine -> D-Glucosamine 6-phosphate + L-glutamate | cytoplasm | 2.6.1.16 | 1055530.4.1524.peg | -

Genes: WP_001172261.1, HPSNT_RS05715, HPSNT_RS01770, HPSNT_RS05270, WP_001196119.1, 1055530.4.1524.peg, HPSNT_RS06695, WP_000034076.1, WP_000346554.1, HPSNT_RS03250, 1055530.4.713_5_4.peg